Biosynthesis of cofactors - Prosopis cineraria (part 2 of 2)
KEGG pathway pcin01240
Organism: Prosopis cineraria (Eukaryotes > Plants > Eudicots > Pea family)
Projected from a reference pathway through KEGG orthologs, so not all of it need apply to this organism.

## C1-unit interconversion, prokaryotes (module M00140, complete in this genome)
4) 10-Formyltetrahydrofolate => Tetrahydrofolate. Tetrahydrofolate + Formate + ATP <=> ADP + Orthophosphate + 10-Formyltetrahydrofolate (R00943, EC 6.3.4.3). Catalysed by formate--tetrahydrofolate ligase: 129320497.

## Lipoic acid biosynthesis, plants and bacteria, octanoyl-ACP => dihydrolipoyl-E2/H (module M00881, complete in this genome)
1) Octanoyl-[acp] => [Lipoyl-carrier protein E2]-N6-octanoyl-L-lysine. Octanoyl-[acp] + Lipoyl-carrier protein E2 <=> [Lipoyl-carrier protein E2]-N6-octanoyl-L-lysine + Acyl-carrier protein (R12427, EC 2.3.1.181). Catalysed by lipoyl(octanoyl) transferase: 129317072.
2) [Lipoyl-carrier protein E2]-N6-octanoyl-L-lysine => Enzyme N6-(dihydrolipoyl)lysine. [Lipoyl-carrier protein E2]-N6-octanoyl-L-lysine + [Fe-S] cluster scaffold protein carrying a [4Fe-4S]2+ cluster + 2 S-Adenosyl-L-methionine + 2 Reduced [2Fe-2S] ferredoxin + 8 H+ <=> Enzyme N6-(dihydrolipoyl)lysine + [Fe-S] cluster scaffold protein + 2 Hydrogen sulfide + 4 Fe2+ + 2 L-Methionine + 2 5'-Deoxyadenosine + 2 Oxidized [2Fe-2S] ferredoxin (R12423, EC 2.8.1.8). Catalysed by lipoyl synthase: 129299433, 129312924, 129319530.
3) From the substrate of step 1: Octanoyl-[acp] => [Glycine cleavage system H]-N6-octanoyl-L-lysine. Octanoyl-[acp] + Glycine cleavage system H <=> [Glycine cleavage system H]-N6-octanoyl-L-lysine + Acyl-carrier protein (R12428, EC 2.3.1.181). Catalysed by lipoyl(octanoyl) transferase: 129317072; lipoyl(octanoyl) transferase 2: 129285695.
4) [Glycine cleavage system H]-N6-octanoyl-L-lysine => Dihydrolipoylprotein. [Glycine cleavage system H]-N6-octanoyl-L-lysine + [Fe-S] cluster scaffold protein carrying a [4Fe-4S]2+ cluster + 2 S-Adenosyl-L-methionine + 2 Reduced [2Fe-2S] ferredoxin + 8 H+ <=> Dihydrolipoylprotein + [Fe-S] cluster scaffold protein + 2 Hydrogen sulfide + 4 Fe2+ + 2 L-Methionine + 2 5'-Deoxyadenosine + 2 Oxidized [2Fe-2S] ferredoxin (R12424, EC 2.8.1.8). Catalysed by lipoyl synthase: 129299433, 129312924, 129319530.

## Glutathione biosynthesis, glutamate => glutathione (module M00118, complete in this genome)
1) L-Glutamate => gamma-L-Glutamyl-L-cysteine. ATP + L-Glutamate + L-Cysteine <=> ADP + Orthophosphate + gamma-L-Glutamyl-L-cysteine (R00894, EC 6.3.2.2). Catalysed by glutamate---cysteine ligase: 129321228.
2) gamma-L-Glutamyl-L-cysteine => Glutathione. ATP + gamma-L-Glutamyl-L-cysteine + Glycine <=> ADP + Orthophosphate + Glutathione (R00497, EC 6.3.2.3). Catalysed by glutathione synthase: 129306404, 129313458.

## Plastoquinone biosynthesis, homogentisate + solanesyl-PP => plastoquinol (module M00933, complete in this genome)
1) Homogentisate + all-trans-Nonaprenyl diphosphate => 2-Methyl-6-solanyl-1,4-benzoquinol. Homogentisate + all-trans-Nonaprenyl diphosphate <=> 2-Methyl-6-solanyl-1,4-benzoquinol + Diphosphate + CO2 (R08782, EC 2.5.1.117). Catalysed by homogentisate solanesyltransferase: 129312483.
2) 2-Methyl-6-solanyl-1,4-benzoquinol => Plastoquinol-9. S-Adenosyl-L-methionine + 2-Methyl-6-solanyl-1,4-benzoquinol <=> S-Adenosyl-L-homocysteine + Plastoquinol-9 (R10709, EC 2.1.1.295). Catalysed by MPBQ/MSBQ methyltransferase: 129307123, 129319980.

## Pimeloyl-ACP biosynthesis, BioC-BioH pathway, malonyl-ACP => pimeloyl-ACP (module M00572, partly present)
1) Malonyl-[acyl-carrier protein] => Malonyl-[acp] methyl ester. Reaction R09543. No gene is listed for this step.
2) Malonyl-[acp] methyl ester => 3-Ketoglutaryl-[acp] methyl ester. Malonyl-[acp] methyl ester + Malonyl-[acyl-carrier protein] <=> 3-Ketoglutaryl-[acp] methyl ester + CO2 + Acyl-carrier protein (R10115, EC 2.3.1.179). Catalysed by 3-oxoacyl-[acyl-carrier-protein] synthase II: 129286734, 129297838, 129304676, 129308547, 129309042.
3) 3-Ketoglutaryl-[acp] methyl ester => 3-Hydroxyglutaryl-[acp] methyl ester. 3-Ketoglutaryl-[acp] methyl ester + NADPH + H+ <=> 3-Hydroxyglutaryl-[acp] methyl ester + NADP+ (R10116, EC 1.1.1.100). Catalysed by 3-oxoacyl-[acyl-carrier protein] reductase: 129287950, 129288859, 129291458, 129293355, 129309120.
4) 3-Hydroxyglutaryl-[acp] methyl ester => Enoylglutaryl-[acp] methyl ester. 3-Hydroxyglutaryl-[acp] methyl ester <=> Enoylglutaryl-[acp] methyl ester + H2O (R10117, EC 4.2.1.59). Catalysed by 3-hydroxyacyl-[acyl-carrier-protein] dehydratase: 129285237.
5) Enoylglutaryl-[acp] methyl ester => Glutaryl-[acp] methyl ester. Enoylglutaryl-[acp] methyl ester + NADPH + H+ <=> Glutaryl-[acp] methyl ester + NADP+ (R10118, EC 1.3.1.10). Catalysed by enoyl-[acyl-carrier protein] reductase I: 129290372, 129296043, 129310604.
6) Glutaryl-[acp] methyl ester => 3-Ketopimeloyl-[acp] methyl ester. Glutaryl-[acp] methyl ester + Malonyl-[acyl-carrier protein] <=> 3-Ketopimeloyl-[acp] methyl ester + CO2 + Acyl-carrier protein (R10119, EC 2.3.1.179). Catalysed by 3-oxoacyl-[acyl-carrier-protein] synthase II: 129286734, 129297838, 129304676, 129308547, 129309042.
7) 3-Ketopimeloyl-[acp] methyl ester => 3-Hydroxypimeloyl-[acp] methyl ester. 3-Ketopimeloyl-[acp] methyl ester + NADPH + H+ <=> 3-Hydroxypimeloyl-[acp] methyl ester + NADP+ (R10120, EC 1.1.1.100). Catalysed by 3-oxoacyl-[acyl-carrier protein] reductase: 129287950, 129288859, 129291458, 129293355, 129309120.
8) 3-Hydroxypimeloyl-[acp] methyl ester => Enoylpimeloyl-[acp] methyl ester. 3-Hydroxypimeloyl-[acp] methyl ester <=> Enoylpimeloyl-[acp] methyl ester + H2O (R10121, EC 4.2.1.59). Catalysed by 3-hydroxyacyl-[acyl-carrier-protein] dehydratase: 129285237.
9) Enoylpimeloyl-[acp] methyl ester => Pimeloyl-[acyl-carrier protein] methyl ester. Enoylpimeloyl-[acp] methyl ester + NADPH + H+ <=> Pimeloyl-[acyl-carrier protein] methyl ester + NADP+ (R10122, EC 1.3.1.10). Catalysed by enoyl-[acyl-carrier protein] reductase I: 129290372, 129296043, 129310604.
10) Pimeloyl-[acyl-carrier protein] methyl ester => Pimeloyl-[acyl-carrier protein]. Reaction R09725. No gene is listed for this step.

## Heme biosynthesis, bacteria, glutamyl-tRNA => coproporphyrin III => heme (module M00926, partly present)
1) L-Glutamyl-tRNA(Glu) => (S)-4-Amino-5-oxopentanoate. Reaction R04109 (129286327, 129303678), as in step 2 of module M00121.
2) (S)-4-Amino-5-oxopentanoate => 5-Aminolevulinate. Reaction R02272 (129291127, 129300720), as in step 3 of module M00121.
3) 5-Aminolevulinate => Porphobilinogen. Reaction R00036 (129301975), as in step 4 of module M00121.
4) Porphobilinogen => Hydroxymethylbilane. Reaction R00084 (129317193), as in step 5 of module M00121.
5) Hydroxymethylbilane => Uroporphyrinogen III. Reaction R03165 (129318693), as in step 6 of module M00121.
6) Uroporphyrinogen III => Coproporphyrinogen III. Reaction R03197 (129296162, 129298358, 129299315, 129313775), as in step 7 of module M00121.
7) Coproporphyrinogen III => Coproporphyrin III. Coproporphyrinogen III + 3 Oxygen <=> Coproporphyrin III + 3 Hydrogen peroxide (R04178, EC 1.3.3.15). Catalysed by protoporphyrinogen/coproporphyrinogen III oxidase: 129291680, 129304511.
8) Coproporphyrin III => Fe-coproporphyrin III. Fe-coproporphyrin III + 2 H+ <=> Coproporphyrin III + Fe2+ (R11329, EC 4.99.1.9). Catalysed by protoporphyrin/coproporphyrin ferrochelatase: 129301020, 129301161, 129302311, 129307750.
9) Fe-coproporphyrin III => Heme. Reaction R11522. No gene is listed for this step.

## Siroheme biosynthesis, glutamyl-tRNA => siroheme (module M00846, partly present)
1) L-Glutamyl-tRNA(Glu) => (S)-4-Amino-5-oxopentanoate. Reaction R04109 (129286327, 129303678), as in step 2 of module M00121.
2) (S)-4-Amino-5-oxopentanoate => 5-Aminolevulinate. Reaction R02272 (129291127, 129300720), as in step 3 of module M00121.
3) 5-Aminolevulinate => Porphobilinogen. Reaction R00036 (129301975), as in step 4 of module M00121.
4) Porphobilinogen => Hydroxymethylbilane. Reaction R00084 (129317193), as in step 5 of module M00121.
5) Hydroxymethylbilane => Uroporphyrinogen III. Reaction R03165 (129318693), as in step 6 of module M00121.
6) Uroporphyrinogen III => Precorrin 2. 2 S-Adenosyl-L-methionine + Uroporphyrinogen III <=> 2 S-Adenosyl-L-homocysteine + Precorrin 2 (R03194, EC 2.1.1.107). Catalysed by uroporphyrin-III C-methyltransferase: 129315606.
7) Precorrin 2 => Sirohydrochlorin. Reaction R03947. No gene is listed for this step.
8) Sirohydrochlorin => Siroheme. Siroheme + 2 H+ <=> Fe2+ + Sirohydrochlorin (R02864, EC 4.99.1.4). Catalysed by sirohydrochlorin ferrochelatase: 129296930, 129307296.

## Ubiquinone biosynthesis, eukaryotes, 4-hydroxybenzoate + polyprenyl-PP => ubiquinone (module M00128, partly present)
1) 4-Hydroxybenzoate + all-trans-Polyprenyl diphosphate => 4-Hydroxy-3-polyprenylbenzoate. all-trans-Polyprenyl diphosphate + 4-Hydroxybenzoate <=> 4-Hydroxy-3-polyprenylbenzoate + Diphosphate (R05000, EC 2.5.1.39). Catalysed by 4-hydroxybenzoate polyprenyltransferase: 129291417, 129299667, 129300174.
2) 4-Hydroxy-3-polyprenylbenzoate => 3,4-Dihydroxy-5-polyprenylbenzoate. 4-Hydroxy-3-polyprenylbenzoate + 2 Reduced [2Fe-2S] ferredoxin + Oxygen + 2 H+ <=> 3,4-Dihydroxy-5-polyprenylbenzoate + 2 Oxidized [2Fe-2S] ferredoxin + H2O (R08770, EC 1.14.15.45). Catalysed by 4-hydroxy-3-polyprenylbenzoate 5-hydroxylase / 2-methoxy-6-polyprenylphenol 4-hydroxylase: 129309443.
3) 3,4-Dihydroxy-5-polyprenylbenzoate => 3-Methoxy-4-hydroxy-5-polyprenylbenzoate. 3,4-Dihydroxy-5-polyprenylbenzoate + S-Adenosyl-L-methionine <=> 3-Methoxy-4-hydroxy-5-polyprenylbenzoate + S-Adenosyl-L-homocysteine (R08771, EC 2.1.1.114). Catalysed by polyprenyldihydroxybenzoate methyltransferase / 3-demethylubiquinol 3-O-methyltransferase: 129317036.
4) 3-Methoxy-4-hydroxy-5-polyprenylbenzoate => 2-Polyprenyl-6-methoxyphenol. 3-Methoxy-4-hydroxy-5-polyprenylbenzoate <=> 2-Polyprenyl-6-methoxyphenol + CO2 (R08772, EC 4.1.1.130). Catalysed by 4-hydroxy-3-methoxy-5-polyprenylbenzoate decarboxylase: 129311734.
5) 2-Polyprenyl-6-methoxyphenol => 2-Methoxy-6-all-trans-polyprenyl-1,4-benzoquinol. 2-Polyprenyl-6-methoxyphenol + 2 Reduced [2Fe-2S] ferredoxin + Oxygen + 2 H+ <=> 2-Methoxy-6-all-trans-polyprenyl-1,4-benzoquinol + 2 Oxidized [2Fe-2S] ferredoxin + H2O (R13426, EC 1.14.15.46). Catalysed by 4-hydroxy-3-polyprenylbenzoate 5-hydroxylase / 2-methoxy-6-polyprenylphenol 4-hydroxylase: 129309443.
6) 2-Methoxy-6-all-trans-polyprenyl-1,4-benzoquinol => 5-Methoxy-2-methyl-3-(all-trans-polyprenyl)benzene-1,4-diol. S-Adenosyl-L-methionine + 2-Methoxy-6-all-trans-polyprenyl-1,4-benzoquinol <=> S-Adenosyl-L-homocysteine + 5-Methoxy-2-methyl-3-(all-trans-polyprenyl)benzene-1,4-diol (R09737, EC 2.1.1.201). Catalysed by 2-methoxy-6-polyprenyl-1,4-benzoquinol methylase: 129290489.
7) 5-Methoxy-2-methyl-3-(all-trans-polyprenyl)benzene-1,4-diol => 2-Polyprenyl-3-methyl-6-methoxy-1,4-benzoquinone. Reaction R13456. No gene is listed for this step.
8) 2-Polyprenyl-3-methyl-6-methoxy-1,4-benzoquinone => 2-Polyprenyl-3-methyl-5-hydroxy-6-methoxy-1,4-benzoquinone. Reaction R13408. No gene is listed for this step.
9) 2-Polyprenyl-3-methyl-5-hydroxy-6-methoxy-1,4-benzoquinone => Ubiquinone. 2-Polyprenyl-3-methyl-5-hydroxy-6-methoxy-1,4-benzoquinone + S-Adenosyl-L-methionine <=> Ubiquinone + S-Adenosyl-L-homocysteine (R08781, EC 2.1.1.64). Catalysed by polyprenyldihydroxybenzoate methyltransferase / 3-demethylubiquinol 3-O-methyltransferase: 129317036.

## Ascorbate biosynthesis, animals, glucose-1P => ascorbate (module M00129, partly present)
1) D-Glucose 1-phosphate => UDP-glucose. UTP + D-Glucose 1-phosphate <=> Diphosphate + UDP-glucose (R00289, EC 2.7.7.9). Catalysed by UTP--glucose-1-phosphate uridylyltransferase: 129299231, 129299938, 129303772, 129315530, 129318281.
2) UDP-glucose => UDP-glucuronate. UDP-glucose + H2O + 2 NAD+ <=> UDP-glucuronate + 2 NADH + 2 H+ (R00286, EC 1.1.1.22). Catalysed by UDPglucose 6-dehydrogenase: 129306177, 129311376, 129320063, 129323045.
3) UDP-glucuronate => beta-D-Glucuronoside. Reaction R01383. No gene is listed for this step.
4) beta-D-Glucuronoside => D-Glucuronate. Reaction R01478. No gene is listed for this step.
5) D-Glucuronate => L-Gulonate. L-Gulonate + NADP+ <=> D-Glucuronate + NADPH + H+ (R01481, EC 1.1.1.2). Catalysed by alcohol dehydrogenase (NADP+): 129290105, 129291139, 129291149, 129291195, 129291799.
6) L-Gulonate => L-Gulono-1,4-lactone. Reaction R02933. No gene is listed for this step.
7) L-Gulono-1,4-lactone => Ascorbate. L-Gulono-1,4-lactone + Oxygen <=> L-xylo-Hexulonolactone + Hydrogen peroxide (R03184, EC 1.1.3.8). Catalysed by L-gulonolactone oxidase: 129288659, 129289773, 129290337, 129290401, 129291580. Then: Ascorbate <=> L-xylo-Hexulonolactone (R00647). Non-enzymatic. Alternatively: L-Gulono-1,4-lactone + Oxygen <=> Ascorbate + Hydrogen peroxide (R10053, EC 1.1.3.8). Catalysed by L-gulonolactone oxidase: 129288659, 129289773, 129290337, 129290401, 129291580.

## Coenzyme A biosynthesis, pantothenate => CoA (module M00120, partly present)
1) Pantothenate => D-4'-Phosphopantothenate. ATP + Pantothenate <=> ADP + D-4'-Phosphopantothenate (R03018, EC 2.7.1.33). Catalysed by type II pantothenate kinase: 129299361, 129300566, 129312120, 129322120.
2) D-4'-Phosphopantothenate => (R)-4'-Phosphopantothenoyl-L-cysteine. ATP + D-4'-Phosphopantothenate + L-Cysteine <=> AMP + Diphosphate + (R)-4'-Phosphopantothenoyl-L-cysteine (R04230, EC 6.3.2.51). Catalysed by phosphopantothenate---cysteine ligase (ATP): 129317607.
3) (R)-4'-Phosphopantothenoyl-L-cysteine => Pantetheine 4'-phosphate. (R)-4'-Phosphopantothenoyl-L-cysteine <=> Pantetheine 4'-phosphate + CO2 (R03269, EC 4.1.1.36). Catalysed by phosphopantothenoylcysteine decarboxylase: 129303642, 129311231.
4) Pantetheine 4'-phosphate => Dephospho-CoA. ATP + Pantetheine 4'-phosphate <=> Diphosphate + Dephospho-CoA (R03035, EC 2.7.7.3). Catalysed by pantetheine-phosphate adenylyltransferase: 129321944.
5) Dephospho-CoA => CoA. Reaction R00130. No gene is listed for this step.

## Pantothenate biosynthesis, valine/L-aspartate => pantothenate (module M00119, partly present)
1) L-Valine <=> 3-Methyl-2-oxobutanoic acid. L-Valine + 2-Oxoglutarate <=> 3-Methyl-2-oxobutanoic acid + L-Glutamate (R01214, EC 2.6.1.42). Catalysed by branched-chain amino acid aminotransferase: 129284959, 129306670, 129311848, 129318458, 129323065.
2) 3-Methyl-2-oxobutanoic acid => 2-Dehydropantoate. 5,10-Methylenetetrahydrofolate + 3-Methyl-2-oxobutanoic acid + H2O <=> Tetrahydrofolate + 2-Dehydropantoate (R01226, EC 2.1.2.11). Catalysed by 3-methyl-2-oxobutanoate hydroxymethyltransferase: 129291426, 129298917.
3) 2-Dehydropantoate => (R)-Pantoate. Reaction R02472. No gene is listed for this step.
4) New starting compound: L-Aspartate => beta-Alanine. Reaction R00489. No gene is listed for this step.
5) (R)-Pantoate + beta-Alanine => Pantothenate. ATP + (R)-Pantoate + beta-Alanine <=> AMP + Diphosphate + Pantothenate (R02473, EC 6.3.2.1). Catalysed by pantoate--beta-alanine ligase: 129291310.

## Further reactions
- 2-Oxo-3-hydroxy-4-phosphobutanoate <=> O-Phospho-4-hydroxy-L-threonine. O-Phospho-4-hydroxy-L-threonine + 2-Oxoglutarate <=> 2-Oxo-3-hydroxy-4-phosphobutanoate + L-Glutamate (R05085, EC 2.6.1.52). Catalysed by phosphoserine aminotransferase: 129310529, 129322738.
- Pyridoxine phosphate => Pyridoxal phosphate. Pyridoxine phosphate + Oxygen <=> Hydrogen peroxide + Pyridoxal phosphate (R00278, EC 1.4.3.5). Catalysed by pyridoxamine 5'-phosphate oxidase: 129288516.
- L-Glutamine => Carbamoyl phosphate. 2 ATP + L-Glutamine + HCO3- + H2O <=> 2 ADP + Orthophosphate + L-Glutamate + Carbamoyl phosphate (R00575, EC 6.3.5.5). Catalysed by carbamoyl-phosphate synthase large subunit: 129315634; carbamoyl-phosphate synthase small subunit: 129307942.
- Carbamoyl phosphate => N-Carbamoyl-L-aspartate. Carbamoyl phosphate + L-Aspartate <=> Orthophosphate + N-Carbamoyl-L-aspartate (R01397, EC 2.1.3.2). Catalysed by aspartate carbamoyltransferase catalytic subunit: 129284834.
- N-Carbamoyl-L-aspartate => (S)-Dihydroorotate. (S)-Dihydroorotate + H2O <=> N-Carbamoyl-L-aspartate (R01993, EC 3.5.2.3). Catalysed by dihydroorotase: 129312524, 129312769.
- (S)-Dihydroorotate => Orotate. (S)-Dihydroorotate + Quinone <=> Orotate + Hydroquinone (R01868, EC 1.3.5.2). Catalysed by dihydroorotate dehydrogenase: 129311347.
- Orotate + 5-Phospho-alpha-D-ribose 1-diphosphate => Orotidine 5'-phosphate. Orotidine 5'-phosphate + Diphosphate <=> Orotate + 5-Phospho-alpha-D-ribose 1-diphosphate (R01870, EC 2.4.2.10). Catalysed by uridine monophosphate synthetase: 129314942.
- Orotidine 5'-phosphate => UMP. Orotidine 5'-phosphate <=> UMP + CO2 (R00965, EC 4.1.1.23). Catalysed by uridine monophosphate synthetase: 129314942.
- 3-Aminopropanal => beta-Alanine. 3-Aminopropanal + NAD+ + H2O <=> beta-Alanine + NADH + H+ (R00904, EC 1.2.1.3). Catalysed by aldehyde dehydrogenase (NAD+): 129294340, 129309293, 129309318, 129311591, 129314260, 129316108, 129319400, 129320753, 129322396.
- 8-Amino-7-(carboxyamino)nonanoate => Dethiobiotin. 8-Amino-7-(carboxyamino)nonanoate + ATP <=> Dethiobiotin + ADP + Orthophosphate (R12934, EC 6.3.3.3). Catalysed by bifunctional dethiobiotin synthetase / spermidine---8-amino-7-oxononanoate transaminase: 129319698.
- D-Ribose 5-phosphate + D-Glyceraldehyde 3-phosphate + L-Glutamine => Pyridoxal phosphate. D-Ribose 5-phosphate + D-Glyceraldehyde 3-phosphate + L-Glutamine <=> Pyridoxal phosphate + L-Glutamate + 3 H2O + Orthophosphate (R10089, EC 4.3.3.6). Catalysed by pyridoxal 5'-phosphate synthase pdxS subunit: 129286789, 129288710, 129297338, 129304815; pyridoxal 5'-phosphate synthase pdxT subunit: 129291221.
- Chorismate => 4-Amino-4-deoxychorismate. Chorismate + L-Glutamine <=> 4-Amino-4-deoxychorismate + L-Glutamate (R01716, EC 2.6.1.85). Catalysed by para-aminobenzoate synthetase: 129315369.
- 4-Amino-4-deoxychorismate => 4-Aminobenzoate. 4-Amino-4-deoxychorismate <=> 4-Aminobenzoate + Pyruvate (R05553, EC 4.1.3.38). Catalysed by 4-amino-4-deoxychorismate lyase: 129294325, 129313325.
- Phylloquinone => Phylloquinol. Phylloquinone + NADH + H+ <=> Phylloquinol + NAD+ (R03816, EC 1.6.5.2). Catalysed by NAD(P)H dehydrogenase (quinone): 129292878, 129312087, 129312872, 129322734, 129322848.
- Heme => Heme O. Heme + H2O + trans,trans-Farnesyl diphosphate <=> Heme O + Diphosphate (R07411, EC 2.5.1.141). Catalysed by heme o synthase: 129310153.
- Heme O => Heme A. Heme O + H2O + 2 Acceptor <=> Heme A + 2 Reduced acceptor (R07412, EC 1.17.99.9). Catalysed by heme a synthase: 129317787, 129320122.
- GTP => 7,8-Dihydroneopterin 3'-triphosphate. GTP + H2O <=> 7,8-Dihydroneopterin 3'-triphosphate + Formate (R00424, EC 3.5.4.16). Catalysed by GTP cyclohydrolase IA: 129291258.
- 4-Methyl-5-(2-phosphooxyethyl)thiazole + 4-Amino-5-hydroxymethyl-2-methylpyrimidine diphosphate => Thiamin monophosphate. 4-Amino-5-hydroxymethyl-2-methylpyrimidine diphosphate + 4-Methyl-5-(2-phosphooxyethyl)thiazole <=> Diphosphate + Thiamin monophosphate (R03223, EC 2.5.1.3). Catalysed by hydroxymethylpyrimidine kinase / phosphomethylpyrimidine kinase / thiamine-phosphate diphosphorylase: 129307176.
- Menaquinone => Menaquinol. Menaquinone + H+ + NADH <=> Menaquinol + NAD+ (R02964, EC 1.6.5.2). Catalysed by NAD(P)H dehydrogenase (quinone): 129292878, 129312087, 129312872, 129322734, 129322848.
- NAD+ => NADP+. ATP + NAD+ <=> ADP + NADP+ (R00104, EC 2.7.1.23). Catalysed by NAD+ kinase: 129294392, 129303753, 129303847, 129315077, 129318159.
- Dihydrofolate <=> Folate. Dihydrofolate + NAD+ <=> Folate + NADH + H+ (R02235, EC 1.5.1.3). Catalysed by dihydrofolate reductase / thymidylate synthase: 129289822, 129292987.
- Folate => Tetrahydrofolate. Tetrahydrofolate + 2 NAD+ <=> Folate + 2 NADH + 2 H+ (R00937, EC 1.5.1.3). Catalysed by dihydrofolate reductase / thymidylate synthase: 129289822, 129292987.
- Tetrahydrofolate <=> THF-L-glutamate. ATP + Tetrahydrofolate + L-Glutamate <=> ADP + Orthophosphate + THF-L-glutamate (R00942, EC 6.3.2.17). Catalysed by folylpolyglutamate synthase: 129294372.
- Folate => Tetrahydrofolate. Tetrahydrofolate + 2 NADP+ <=> Folate + 2 NADPH + 2 H+ (R00940, EC 1.5.1.3). Catalysed by dihydrofolate reductase / thymidylate synthase: 129289822, 129292987.
- Dihydrofolate <=> Folate. Dihydrofolate + NADP+ <=> Folate + NADPH + H+ (R02236, EC 1.5.1.3). Catalysed by dihydrofolate reductase / thymidylate synthase: 129289822, 129292987.
- UDP-glucuronate <=> UDP-D-galacturonate (R01385, EC 5.1.3.6). Catalysed by UDP-glucuronate 4-epimerase: 129288633, 129308542, 129310017, 129310310, 129314649.
- 4-Amino-5-hydroxymethyl-2-methylpyrimidine => 4-Amino-2-methyl-5-(phosphooxymethyl)pyrimidine. ATP + 4-Amino-5-hydroxymethyl-2-methylpyrimidine <=> ADP + 4-Amino-2-methyl-5-(phosphooxymethyl)pyrimidine (R03471, EC 2.7.1.49). Catalysed by hydroxymethylpyrimidine kinase / phosphomethylpyrimidine kinase / thiamine-phosphate diphosphorylase: 129307176.
- 5-(2-Hydroxyethyl)-4-methylthiazole => 4-Methyl-5-(2-phosphooxyethyl)thiazole. ATP + 5-(2-Hydroxyethyl)-4-methylthiazole <=> ADP + 4-Methyl-5-(2-phosphooxyethyl)thiazole (R04448, EC 2.7.1.50). Catalysed by hydroxyethylthiazole kinase: 129307762.
- Enzyme N6-(dihydrolipoyl)lysine <=> Enzyme N6-(lipoyl)lysine. Enzyme N6-(dihydrolipoyl)lysine + NAD+ <=> Enzyme N6-(lipoyl)lysine + NADH + H+ (R07618, EC 1.8.1.4). Catalysed by dihydrolipoyl dehydrogenase: 129293605, 129307861, 129310030, 129321714.
- Pyridoxal <=> Pyridoxal phosphate. Pyridoxal phosphate + H2O <=> Pyridoxal + Orthophosphate (R00173, EC 3.1.3.74). Catalysed by pyridoxal phosphate phosphatase PHOSPHO2: 129287892, 129291445, 129310338.
- Pyridoxal <=> Pyridoxal phosphate. ATP + Pyridoxal <=> ADP + Pyridoxal phosphate (R00174, EC 2.7.1.35). Catalysed by pyridoxine kinase: 129303127.
- L-Methionine => S-Adenosyl-L-methionine. Orthophosphate + Diphosphate + S-Adenosyl-L-methionine <=> ATP + L-Methionine + H2O (R00177, EC 2.5.1.6). Catalysed by S-adenosylmethionine synthetase: 129304797, 129306420, 129309599, 129320616, 129322652.
- Nicotinamide => Nicotinate. Nicotinamide + H2O <=> Nicotinate + Ammonia (R01268, EC 3.5.1.19). Catalysed by nicotinamidase: 129300172, 129305774, 129310354; nicotinamidase: 129284888, 129286657, 129286957.
- Nicotinate => Nicotinate D-ribonucleotide. Nicotinate D-ribonucleotide + Diphosphate + ADP + Orthophosphate <=> Nicotinate + 5-Phospho-alpha-D-ribose 1-diphosphate + ATP + H2O + H+ (R01724, EC 6.3.4.21). Catalysed by nicotinate phosphoribosyltransferase: 129298794, 129311295.
- Pyridoxine <=> Pyridoxine phosphate. ATP + Pyridoxine <=> ADP + Pyridoxine phosphate (R01909, EC 2.7.1.35). Catalysed by pyridoxine kinase: 129303127.
- Pyridoxine <=> Pyridoxine phosphate. Pyridoxine + Orthophosphate <=> Pyridoxine phosphate + H2O (R01911, EC 3.1.3.74). Catalysed by pyridoxal phosphate phosphatase PHOSPHO2: 129287892, 129291445, 129310338.
- 3-(4-Hydroxyphenyl)pyruvate => Homogentisate. 3-(4-Hydroxyphenyl)pyruvate + Oxygen <=> Homogentisate + CO2 (R02521, EC 1.13.11.27). Catalysed by 4-hydroxyphenylpyruvate dioxygenase: 129295392, 129295393, 129303043.
- L-Cysteine => [Enzyme]-S-sulfanylcysteine. [Enzyme]-cysteine + L-Cysteine <=> [Enzyme]-S-sulfanylcysteine + L-Alanine (R07460, EC 2.8.1.7). Catalysed by cysteine desulfurase: 129298051, 129311082.
- Retinol <=> Retinal. Retinol + NADP+ <=> Retinal + NADPH + H+ (R08379, EC 1.1.1.300). Catalysed by retinol dehydrogenase 12: 129300058, 129305232, 129319914.
- THF-polyglutamate <=> THF-polyglutamate. ATP + THF-polyglutamate(n) + L-Glutamate <=> ADP + Orthophosphate + THF-polyglutamate(n+1) (R04241, EC 6.3.2.17). Catalysed by folylpolyglutamate synthase: 129294372.
- THF-polyglutamate => Tetrahydrofolate. THF-polyglutamate + (n-1) H2O <=> Tetrahydrofolate + (n-1) L-Glutamate (R04242, EC 3.4.19.9). Catalysed by gamma-glutamyl hydrolase: 129314964, 129316055.

## Modules complete in this genome
- Tocopherol/tocotorienol biosynthesis, homogentisate + phytyl/geranylgeranyl-PP => tocopherol/tocotorienol (M00112)
- Riboflavin biosynthesis, plants and bacteria, GTP => riboflavin/FMN/FAD (M00125)
- Tetrahydrofolate biosynthesis, GTP => THF (M00126)
- Adenine ribonucleotide biosynthesis, IMP => ADP,ATP (M00049)
- Pyrimidine ribonucleotide biosynthesis, UMP => UDP/UTP,CDP/CTP (M00052)
- C1-unit interconversion, prokaryotes (M00140)
- Ascorbate biosynthesis, plants, fructose-6P => ascorbate (M00114)
- NAD biosynthesis, aspartate => quinolinate => NAD (M00115)
- Glutathione biosynthesis, glutamate => glutathione (M00118)
- Heme biosynthesis, plants and bacteria, glutamate => heme (M00121)
- Biotin biosynthesis, pimeloyl-ACP/CoA => biotin (M00123)
- Lipoic acid biosynthesis, plants and bacteria, octanoyl-ACP => dihydrolipoyl-E2/H (M00881)
- Lipoic acid biosynthesis, eukaryotes, octanoyl-ACP => dihydrolipoyl-H (M00882)
- Molybdenum cofactor biosynthesis, GTP => molybdenum cofactor (M00880)
- Phylloquinone biosynthesis, chorismate (+ phytyl-PP) => phylloquinol (M00932)
- Plastoquinone biosynthesis, homogentisate + solanesyl-PP => plastoquinol (M00933)
- Pyridoxal phosphate biosynthesis, R5P + glyceraldehyde-3P + glutamine => pyridoxal-P (M00916)
- Thiamine biosynthesis, plants, AIR (+ NAD+) => TMP/thiamine/TPP (M00897)
